Peptidoglycan biosynthesis in Gordonia polyisoprenivorans (strain DSM 44266 / VH2)
Subsystem of Path2Models BMID000000140683, a genome-scale metabolic model of Gordonia polyisoprenivorans (strain DSM 44266 / VH2). It holds 15 reactions and 24 genes.
The model assigns no subsystems; reactions are grouped by the KEGG pathway of their KEGG reaction, so a group may be only a fragment of its pathway. Arrows are two-way because the pipeline did not curate directions.

reaction | equation | compartment | EC | gene rule | PMID
MNXR5251_i: UDP-N-acetylmuramoyl-L-alanyl-D-glutamyl-meso-2,6-diaminoheptanedioate:D-alanyl-D-alanine ligase(ADP-forming) | H(+) + UDP-N-acetylmuramoyl-L-alanyl-D-glutamyl-6-carboxy-L-lysyl-D-alanyl-D-alanine + ADP + phosphate <-> UDP-N-acetylmuramoyl-L-alanyl-D-gamma-glutamyl-meso-2,6-diaminoheptanedioate(4-) + ATP + D-alanyl-D-alanine | intracellular | 6.3.2.10, 6.3.2.15 | GPOL_RS23765 [GPOL_c47340] or MetaCyc_GJWY_2772_MONOMER or MetaCyc_GJWY_4725_MONOMER | -
MNXR614_i: D-alanine:D-alanine ligase (ADP-forming) | H(+) + D-alanyl-D-alanine + ADP + phosphate <-> 2 D-alanine zwitterion + ATP | intracellular | 6.3.2.4 | GPOL_RS23770 [GPOL_c47350] or MetaCyc_GJWY_4726_MONOMER | -
MNXR56012_i: UDP-N-acetylmuramoyl-L-alanyl-D-glutamyl-L-lysine:alanyl-D-alanine ligase (ADP-forming) | H(+) + ADP + UDP-N-acetyl-alpha-D-muramoyl-L-alanyl-gamma-D-glutamyl-L-lysyl-D-alanyl-D-alanine + phosphate <-> ATP + D-alanyl-D-alanine + UDP-N-acetylmuramoyl-L-alanyl-D-gamma-glutamyl-L-lysine(3-) | intracellular | 6.3.2.10 | GPOL_RS23765 [GPOL_c47340] | -
MNXR55972_i: UDP-N-acetylmuramoyl-L-alanyl-D-glutamate:L-lysine gamma-ligase (ADP-forming) | H(+) + ADP + UDP-N-acetylmuramoyl-L-alanyl-D-gamma-glutamyl-L-lysine(3-) + phosphate <-> ATP + L-lysinium(1+) + UDP-N-acetylmuramoyl-L-alanyl-D-glutamate(4-) | intracellular | 6.3.2.7 | MetaCyc_GJWY_2773_MONOMER | -
MNXR5186_i: UDP-N-acetylmuramoyl-L-alanyl-D-glutamate:(L)-meso-2,6-diaminoheptanedioate gamma-ligase (ADP-forming) | H(+) + UDP-N-acetylmuramoyl-L-alanyl-D-gamma-glutamyl-meso-2,6-diaminoheptanedioate(4-) + ADP + phosphate <-> ATP + meso-2,6-diaminopimelic acid dizwitterion + UDP-N-acetylmuramoyl-L-alanyl-D-glutamate(4-) | intracellular | 6.3.2.13 | GPOL_RS13955 [GPOL_c27790] or MetaCyc_GJWY_4688_MONOMER or MetaCyc_GJWY_2773_MONOMER | -
MNXR5205_i: UDP-N-acetylmuramoyl-L-alanine:D-glutamate ligase(ADP-forming) | H(+) + ADP + phosphate + UDP-N-acetylmuramoyl-L-alanyl-D-glutamate(4-) <-> UDP-N-acetylmuramoyl-L-alaninate(3-) + ATP + D-glutamate | intracellular | 6.3.2.9 | murD [GPOL_c27760] or MetaCyc_GJWY_2770_MONOMER | -
MNXR55986_i: UDP-N-acetylmuramate:L-alanine ligase (ADP-forming) | H(+) + UDP-N-acetylmuramoyl-L-alaninate(3-) + ADP + phosphate <-> ATP + L-alanine zwitterion + UDP-N-acetyl-alpha-D-muramate | intracellular | 6.3.2.8 | murC [GPOL_c27730] or MetaCyc_GJWY_2767_MONOMER | -
MNXR56251_i: UDP-N-acetylmuramate:NADP+ oxidoreductase | H(+) + NADH(2-) + UDP-N-acetyl-3-O-(1-carboxylatovinyl)-alpha-D-glucosamine <-> UDP-N-acetyl-alpha-D-muramate + NAD(+) | intracellular | 1.1.1.158 | GPOL_RS04815 [GPOL_c09620] | -
MNXR55988_i: UDP-N-acetylmuramate:NADP+ oxidoreductase | H(+) + UDP-N-acetyl-3-O-(1-carboxylatovinyl)-alpha-D-glucosamine + NADPH <-> NADP(+) + UDP-N-acetyl-alpha-D-muramate | intracellular | 1.1.1.158 | GPOL_RS04815 [GPOL_c09620] or MetaCyc_GJWY_961_MONOMER | -
MNXR56541_i: undecaprenyl-diphosphate phosphohydrolase | H2O + Undecaprenyl diphosphate <-> H(+) + ditrans,octacis-undecaprenyl phosphate + phosphate | intracellular | 3.6.1.27 | GPOL_RS09775 [GPOL_c19560] or GPOL_RS11880 [GPOL_c23750] or MetaCyc_GJWY_1953_MONOMER or MetaCyc_GJWY_2371_MONOMER | -
MNXR59903_i: UDPMurAc(oyl-L-Ala-D-gamma-Glu-L-Lys-D-Ala-D-Ala):undecaprenyl-phosphate phospho-N-acetylmuramoyl-pentapeptide-transferase | undecaprenyldiphosphonato-N-acetylmuramoyl-L-alanyl-D-gamma-glutamyl-L-lysyl-D-alanyl-D-alanine + UMP(2-) <-> UDP-N-acetyl-alpha-D-muramoyl-L-alanyl-gamma-D-glutamyl-L-lysyl-D-alanyl-D-alanine + ditrans,octacis-undecaprenyl phosphate | intracellular | 2.7.8.13 | mraY [GPOL_c27770] | -
MNXR36199_i: UDP-N-acetylmuramoyl-L-alanyl-gamma-D-glutamyl-meso-2,6-diaminopimeloyl-D-alanyl-D-alanine:undecaprenyl-phosphate phospho-N-acetylmuramoyl-pentapeptide-transferase | UDP-N-acetylmuramoyl-L-alanyl-D-glutamyl-6-carboxy-L-lysyl-D-alanyl-D-alanine + ditrans,octacis-undecaprenyl phosphate <-> N-acetylmuramoyl-L-alanyl-D-glutamyl-meso-2,6-diaminopimelyl-D-alanyl-D-alanine-diphosphoundecaprenol + UMP(2-) | intracellular | 2.7.8.13 | mraY [GPOL_c27770] or MetaCyc_GJWY_2771_MONOMER | -
MNXR55985_i: UDP-N-acetyl-D-glucosamine:undecaprenyl-diphospho-N-acetylmuramoyl-L-alanyl-gamma-D-glutamyl-meso-2,6-diaminopimeloyl-D-alanyl-D-alanine 4-beta-N-acetylglucosaminlytransferase | H(+) + N-acetylmuramoyl-L-alanyl-D-glutamyl-meso-2,6-diaminopimelyl-D-alanyl-D-alanine-diphosphoundecaprenyl-N-acetylglucosamine + UDP <-> N-acetylmuramoyl-L-alanyl-D-glutamyl-meso-2,6-diaminopimelyl-D-alanyl-D-alanine-diphosphoundecaprenol + UDP-N-acetyl-alpha-D-glucosamine(2-) | intracellular | 2.4.1.227 | murG [GPOL_c27740] or MetaCyc_GJWY_2768_MONOMER | -
MNXR55980_i: Phosphoenolpyruvate:UDP-N-acetyl-D-glucosamine 1-carboxyvinyl-transferase | UDP-N-acetyl-alpha-D-glucosamine(2-) + phosphoenolpyruvate <-> UDP-N-acetyl-3-O-(1-carboxylatovinyl)-alpha-D-glucosamine + phosphate | intracellular | 2.5.1.7 | murA [GPOL_c18140] or MetaCyc_GJWY_1811_MONOMER | -
MNXR55984_i: UDP-N-acetyl-D-glucosamine:N-acetyl-alpha-D-muramyl(oyl-L-Ala-gamma-D-Glu-L-Lys-D-Ala-D-Ala)-diphosphoundecaprenol 4-beta-N-acetylglucosaminlytransferase | H(+) + undecaprenyldiphosphonato-N-acetyl-(N-acetylglucosaminyl)muramoyl-L-alanyl-gamma-D-glutamyl-L-lysyl-D-alanyl-D-alanine + UDP <-> undecaprenyldiphosphonato-N-acetylmuramoyl-L-alanyl-D-gamma-glutamyl-L-lysyl-D-alanyl-D-alanine + UDP-N-acetyl-alpha-D-glucosamine(2-) | intracellular | 2.4.1.227 | murG [GPOL_c27740] or MetaCyc_GJWY_2768_MONOMER | -

Genes: GPOL_RS23765, MetaCyc_GJWY_2772_MONOMER, MetaCyc_GJWY_4725_MONOMER, GPOL_RS13955, MetaCyc_GJWY_4688_MONOMER, MetaCyc_GJWY_2773_MONOMER, murC, MetaCyc_GJWY_2767_MONOMER, murD, MetaCyc_GJWY_2770_MONOMER, GPOL_RS23770, MetaCyc_GJWY_4726_MONOMER, murA, MetaCyc_GJWY_1811_MONOMER, GPOL_RS04815, MetaCyc_GJWY_961_MONOMER, GPOL_RS09775, GPOL_RS11880, MetaCyc_GJWY_1953_MONOMER, MetaCyc_GJWY_2371_MONOMER, murG, MetaCyc_GJWY_2768_MONOMER, mraY, MetaCyc_GJWY_2771_MONOMER